Ubiquinone and other terpenoid-quinone biosynthesis in Acinetobacter baumannii OIFC047
Subsystem of AGORA2 Acinetobacter baumannii OIFC047, a genome-scale metabolic model of Acinetobacter baumannii OIFC047, version 2.01. It holds 20 reactions and 9 genes.

- 2-Octaprenyl-3-methyl-6-methoxy-1,4-benzoquinone + NADPH + O2 -> H2O + NADP+ + 2-Octaprenyl-3-methyl-5-hydroxy-6-methoxy-1,4-benzoquinone in the cytosol. oxidoreductase (EC 1.14.13.-), encoded by 903933.3.188_16.peg.
- S-Adenosyl-L-methionine + 2-Octaprenyl-3-methyl-5-hydroxy-6-methoxy-1,4-benzoquinone <-> S-Adenosyl-L-homocysteine + Ubiquinone-8 in the cytosol. 3-demethylubiquinone-9 3-o-methyltransferase (EC 2.1.1.64), encoded by 903933.3.3443_11.peg or 903933.3.3443_11.peg.
- 2-Demethylmenaquinone 8 + S-Adenosyl-L-methionine <-> S-Adenosyl-L-homocysteine + H+ + Menaquinone 8 in the cytosol. S-adenosylmethione:2-demthylmenaquinone methyltransferase (menaquinone 8), encoded by 903933.3.1285.peg.
- chorismate -> 4-hydroxybenzoate + Pyruvate in the cytosol. Chorismate pyruvate lyase (EC 4.1.3.40), encoded by 903933.3.2394_1.peg.
- 4-hydroxybenzoate + all-trans-Octaprenyl diphosphate -> 3-Octaprenyl-4-hydroxybenzoate + Diphosphate in the cytosol. Hydroxybenzoate octaprenyltransferase (EC 2.5.1.39), encoded by 903933.3.2393_4.peg.
- 3-Octaprenyl-4-hydroxybenzoate + H+ -> 2-Octaprenylphenol + CO2 in the cytosol. Octaprenyl-hydroxybenzoate decarboxylase (EC 4.1.1.-), encoded by 903933.3.1288_7.peg.
- 2-Octaprenylphenol + 2 ATP + 3 H2O + NAD+ -> 2-Octaprenyl-6-hydroxyphenol + 2 ADP + 3 H+ + NADH + 2 phosphate in the cytosol. 2-Octaprenylphenol hydroxylase (anaerobic), no gene assigned.
- 2-Octaprenyl-6-hydroxyphenol + S-Adenosyl-L-methionine -> 2-Octaprenyl-6-methoxyphenol + S-Adenosyl-L-homocysteine + H+ in the cytosol. 2-octaprenyl-6-hydroxyphenol methylase (EC 2.1.1.222, 2.1.1.64), encoded by 903933.3.3443_11.peg or 903933.3.3443_11.peg.
- 2-Octaprenyl-6-methoxyphenol + O2 -> 2-Octaprenyl-6-methoxy-1,4-benzoquinone + H2O in the cytosol. 2-octaprenyl-6-methoxyphenol hydroxylase (EC 1.14.13.-), encoded by 903933.3.189.peg.
- 2-Octaprenyl-6-methoxyphenol + 2 ATP + 3 H2O + NAD+ -> 2-Octaprenyl-6-methoxy-1,4-benzoquinol + 2 ADP + 3 H+ + NADH + 2 phosphate in the cytosol. 2-octaprenyl-6-methoxyphenol hydroxylase (anaerobic) (EC 1.14.13.-), no gene assigned.
- 2-Octaprenyl-6-methoxy-1,4-benzoquinol + S-Adenosyl-L-methionine -> 2-Octaprenyl-3-methyl-6-methoxy- 1,4-benzoquinol + S-Adenosyl-L-homocysteine + H+ in the cytosol. 2-Octaprenyl-6-methoxy-benzoquinol methylase (EC 2.1.1.201), no gene assigned.
- 2-Octaprenyl-3-methyl-6-methoxy- 1,4-benzoquinol + 2 ATP + 3 H2O + NAD+ -> 2-Octaprenyl-3-methyl-5-hydroxy-6-methoxy-1,4-benzoquinol + 2 ADP + 3 H+ + NADH + 2 phosphate in the cytosol. 2-Octaprenyl-3-methyl-6-methoxy-1,4-benzoquinol hydroxylase (anaerobic) (EC 1.14.13.-), no gene assigned.
- 2-Octaprenyl-3-methyl-5-hydroxy-6-methoxy-1,4-benzoquinol + S-Adenosyl-L-methionine -> S-Adenosyl-L-homocysteine + H+ + Ubiquinol-8 in the cytosol. 3-Dimethylubiquinonol 3-methyltransferase (EC 2.1.1.64), no gene assigned.
- 2-Oxoglutarate + H+ + Isochorismate <-> 2-Succinyl-6-hydroxy-2,4-cyclohexadiene-1-carboxylate + CO2 + Pyruvate in the cytosol. 2 succinyl 6 hydroxy 2 4 cyclohexadiene 1 carboxylate synthase (EC 4.2.99.20, 2.2.1.9), no gene assigned.
- 2-Succinyl-6-hydroxy-2,4-cyclohexadiene-1-carboxylate -> H2O + o-Succinylbenzoate in the cytosol. O-succinylbenzoate-CoA synthase (EC 4.2.1.-), encoded by 903933.3.2219.peg.
- ATP + CoA + o-Succinylbenzoate -> AMP + Diphosphate + O-Succinylbenzoyl-CoA in the cytosol. o-succinylbenzoate-CoA ligase (EC 6.2.1.26), no gene assigned.
- O-Succinylbenzoyl-CoA -> CoA + 1,4-Dihydroxy-2-naphthoate in the cytosol. naphthoate synthase (EC 4.1.3.36), no gene assigned.
- 1,4-Dihydroxy-2-naphthoate + H+ + all-trans-Octaprenyl diphosphate -> 2-Demethylmenaquinol 8 + CO2 + Diphosphate in the cytosol. 1,4-dihydroxy-2-naphthoate octaprenyltransferase (EC 2.5.1.74), no gene assigned.
- 2-Demethylmenaquinol 8 + S-Adenosyl-L-methionine -> S-Adenosyl-L-homocysteine + H+ + Menaquinol 8 in the cytosol. S-adenosylmethione:2-demthylmenaquinole methyltransferase (menaquinone 8) (EC 2.1.1.163), no gene assigned.
- chorismate <-> Isochorismate in the cytosol. isochorismate synthase (EC 5.4.99.6), encoded by 903933.3.2414.peg.